A KEGG organism pathway
Organism: Collimonas arenae (Prokaryotes > Bacteria > Betaproteobacteria > Collimonas)
The steps and any description are KEGG's general ones. This genome's genes are matched to them by orthology.

## Reaction sequence 1
Step 1: Acetyl-[acyl-carrier protein] + Malonyl-[acyl-carrier protein] => Acetoacetyl-[acp]. Acetyl-[acyl-carrier protein] + Malonyl-[acyl-carrier protein] <=> Acetoacetyl-[acp] + CO2 + Acyl-carrier protein (R04355, EC 2.3.1.179, 2.3.1.41). Catalysed by 3-oxoacyl-[acyl-carrier-protein] synthase I: LT85_2721; 3-oxoacyl-[acyl-carrier-protein] synthase II: LT85_1696, LT85_2718.
Step 2: Acetoacetyl-[acp] => (3R)-3-Hydroxybutanoyl-[acyl-carrier protein]. (3R)-3-Hydroxybutanoyl-[acyl-carrier protein] + NADP+ <=> Acetoacetyl-[acp] + NADPH + H+ (R04533, EC 1.1.1.100). Catalysed by 3-oxoacyl-[acyl-carrier protein] reductase: LT85_1694, LT85_2440, LT85_2719, LT85_3588, LT85_3975.
Step 3: (3R)-3-Hydroxybutanoyl-[acyl-carrier protein] => But-2-enoyl-[acyl-carrier protein]. (3R)-3-Hydroxybutanoyl-[acyl-carrier protein] <=> But-2-enoyl-[acyl-carrier protein] + H2O (R04428, EC 4.2.1.59). Catalysed by 3-hydroxyacyl-[acyl-carrier-protein] dehydratase: LT85_3419.
Step 4: But-2-enoyl-[acyl-carrier protein] => Butyryl-[acp]. Butyryl-[acp] + NAD+ <=> But-2-enoyl-[acyl-carrier protein] + NADH + H+ (R04429, EC 1.3.1.9). Catalysed by enoyl-[acyl-carrier protein] reductase I: LT85_3304. Alternatively: Butyryl-[acp] + NADP+ <=> But-2-enoyl-[acyl-carrier protein] + NADPH + H+ (R04430, EC 1.3.1.10). Catalysed by enoyl-[acyl-carrier protein] reductase I: LT85_3304.
Step 5: Butyryl-[acp] + Malonyl-[acyl-carrier protein] => 3-Oxohexanoyl-[acp]. Butyryl-[acp] + Malonyl-[acyl-carrier protein] <=> 3-Oxohexanoyl-[acp] + CO2 + Acyl-carrier protein (R04952, EC 2.3.1.179, 2.3.1.41). Catalysed by 3-oxoacyl-[acyl-carrier-protein] synthase I: LT85_2721; 3-oxoacyl-[acyl-carrier-protein] synthase II: LT85_1696, LT85_2718.
Step 6: 3-Oxohexanoyl-[acp] => (3R)-3-Hydroxyhexanoyl-[acyl-carrier protein]. (3R)-3-Hydroxyhexanoyl-[acyl-carrier protein] + NADP+ <=> 3-Oxohexanoyl-[acp] + NADPH + H+ (R04953, EC 1.1.1.100). Catalysed by 3-oxoacyl-[acyl-carrier protein] reductase: LT85_1694, LT85_2440, LT85_2719, LT85_3588, LT85_3975.
Step 7: (3R)-3-Hydroxyhexanoyl-[acyl-carrier protein] => trans-Hex-2-enoyl-[acp]. (3R)-3-Hydroxyhexanoyl-[acyl-carrier protein] <=> trans-Hex-2-enoyl-[acp] + H2O (R04954, EC 4.2.1.59). Catalysed by 3-hydroxyacyl-[acyl-carrier-protein] dehydratase: LT85_3419.
Step 8: trans-Hex-2-enoyl-[acp] => Hexanoyl-[acp]. Hexanoyl-[acp] + NAD+ <=> trans-Hex-2-enoyl-[acp] + NADH + H+ (R04955, EC 1.3.1.9). Catalysed by enoyl-[acyl-carrier protein] reductase I: LT85_3304. Alternatively: Hexanoyl-[acp] + NADP+ <=> trans-Hex-2-enoyl-[acp] + NADPH + H+ (R04956, EC 1.3.1.10). Catalysed by enoyl-[acyl-carrier protein] reductase I: LT85_3304.
Step 9: Hexanoyl-[acp] + Malonyl-[acyl-carrier protein] => 3-Oxooctanoyl-[acp]. Hexanoyl-[acp] + Malonyl-[acyl-carrier protein] <=> 3-Oxooctanoyl-[acp] + CO2 + Acyl-carrier protein (R04957, EC 2.3.1.179, 2.3.1.41). Catalysed by 3-oxoacyl-[acyl-carrier-protein] synthase I: LT85_2721; 3-oxoacyl-[acyl-carrier-protein] synthase II: LT85_1696, LT85_2718.
Step 10: 3-Oxooctanoyl-[acp] => (3R)-3-Hydroxyoctanoyl-[acyl-carrier protein]. (3R)-3-Hydroxyoctanoyl-[acyl-carrier protein] + NADP+ <=> 3-Oxooctanoyl-[acp] + NADPH + H+ (R04536, EC 1.1.1.100). Catalysed by 3-oxoacyl-[acyl-carrier protein] reductase: LT85_1694, LT85_2440, LT85_2719, LT85_3588, LT85_3975.
Step 11: (3R)-3-Hydroxyoctanoyl-[acyl-carrier protein] => trans-Oct-2-enoyl-[acp]. (3R)-3-Hydroxyoctanoyl-[acyl-carrier protein] <=> trans-Oct-2-enoyl-[acp] + H2O (R04537, EC 4.2.1.59). Catalysed by 3-hydroxyacyl-[acyl-carrier-protein] dehydratase: LT85_3419.
Step 12: trans-Oct-2-enoyl-[acp] => Octanoyl-[acp]. Octanoyl-[acp] + NAD+ <=> trans-Oct-2-enoyl-[acp] + NADH + H+ (R04958, EC 1.3.1.9). Catalysed by enoyl-[acyl-carrier protein] reductase I: LT85_3304. Alternatively: Octanoyl-[acp] + NADP+ <=> trans-Oct-2-enoyl-[acp] + NADPH + H+ (R04959, EC 1.3.1.10). Catalysed by enoyl-[acyl-carrier protein] reductase I: LT85_3304.
Step 13: Octanoyl-[acp] + Malonyl-[acyl-carrier protein] => 3-Oxodecanoyl-[acp]. Octanoyl-[acp] + Malonyl-[acyl-carrier protein] <=> 3-Oxodecanoyl-[acp] + CO2 + Acyl-carrier protein (R04960, EC 2.3.1.179, 2.3.1.41). Catalysed by 3-oxoacyl-[acyl-carrier-protein] synthase I: LT85_2721; 3-oxoacyl-[acyl-carrier-protein] synthase II: LT85_1696, LT85_2718.
Step 14: 3-Oxodecanoyl-[acp] => (3R)-3-Hydroxydecanoyl-[acyl-carrier protein]. (3R)-3-Hydroxydecanoyl-[acyl-carrier protein] + NADP+ <=> 3-Oxodecanoyl-[acp] + NADPH (R04534, EC 1.1.1.100). Catalysed by 3-oxoacyl-[acyl-carrier protein] reductase: LT85_1694, LT85_2440, LT85_2719, LT85_3588, LT85_3975.
Step 15: (3R)-3-Hydroxydecanoyl-[acyl-carrier protein] => trans-Dec-2-enoyl-[acp]. (3R)-3-Hydroxydecanoyl-[acyl-carrier protein] <=> trans-Dec-2-enoyl-[acp] + H2O (R04535, EC 4.2.1.59). Catalysed by 3-hydroxyacyl-[acyl-carrier-protein] dehydratase: LT85_3419.
Step 16: trans-Dec-2-enoyl-[acp] => Decanoyl-[acp]. Decanoyl-[acp] + NAD+ <=> trans-Dec-2-enoyl-[acp] + NADH + H+ (R04961, EC 1.3.1.9). Catalysed by enoyl-[acyl-carrier protein] reductase I: LT85_3304. Alternatively: Decanoyl-[acp] + NADP+ <=> trans-Dec-2-enoyl-[acp] + NADPH + H+ (R04962, EC 1.3.1.10). Catalysed by enoyl-[acyl-carrier protein] reductase I: LT85_3304.
Step 17: Decanoyl-[acp] + Malonyl-[acyl-carrier protein] => 3-Oxododecanoyl-[acp]. Decanoyl-[acp] + Malonyl-[acyl-carrier protein] <=> 3-Oxododecanoyl-[acp] + CO2 + Acyl-carrier protein (R04963, EC 2.3.1.179, 2.3.1.41). Catalysed by 3-oxoacyl-[acyl-carrier-protein] synthase I: LT85_2721; 3-oxoacyl-[acyl-carrier-protein] synthase II: LT85_1696, LT85_2718.
Step 18: 3-Oxododecanoyl-[acp] => (3R)-3-Hydroxydodecanoyl-[acyl-carrier protein]. (3R)-3-Hydroxydodecanoyl-[acyl-carrier protein] + NADP+ <=> 3-Oxododecanoyl-[acp] + NADPH + H+ (R04964, EC 1.1.1.100). Catalysed by 3-oxoacyl-[acyl-carrier protein] reductase: LT85_1694, LT85_2440, LT85_2719, LT85_3588, LT85_3975.
Step 19: (3R)-3-Hydroxydodecanoyl-[acyl-carrier protein] => trans-Dodec-2-enoyl-[acp]. (3R)-3-Hydroxydodecanoyl-[acyl-carrier protein] <=> trans-Dodec-2-enoyl-[acp] + H2O (R04965, EC 4.2.1.59). Catalysed by 3-hydroxyacyl-[acyl-carrier-protein] dehydratase: LT85_3419.
Step 20: trans-Dodec-2-enoyl-[acp] => Dodecanoyl-[acyl-carrier protein]. Dodecanoyl-[acyl-carrier protein] + NAD+ <=> trans-Dodec-2-enoyl-[acp] + NADH + H+ (R04724, EC 1.3.1.9). Catalysed by enoyl-[acyl-carrier protein] reductase I: LT85_3304. Alternatively: Dodecanoyl-[acyl-carrier protein] + NADP+ <=> trans-Dodec-2-enoyl-[acp] + NADPH + H+ (R04725, EC 1.3.1.10). Catalysed by enoyl-[acyl-carrier protein] reductase I: LT85_3304.
Step 21: Dodecanoyl-[acyl-carrier protein] + Malonyl-[acyl-carrier protein] => 3-Oxotetradecanoyl-[acp]. Dodecanoyl-[acyl-carrier protein] + Malonyl-[acyl-carrier protein] <=> 3-Oxotetradecanoyl-[acp] + CO2 + Acyl-carrier protein (R04726, EC 2.3.1.179, 2.3.1.41). Catalysed by 3-oxoacyl-[acyl-carrier-protein] synthase I: LT85_2721; 3-oxoacyl-[acyl-carrier-protein] synthase II: LT85_1696, LT85_2718.
Step 22: 3-Oxotetradecanoyl-[acp] => (3R)-3-Hydroxytetradecanoyl-[acyl-carrier protein]. (3R)-3-Hydroxytetradecanoyl-[acyl-carrier protein] + NADP+ <=> 3-Oxotetradecanoyl-[acp] + NADPH + H+ (R04566, EC 1.1.1.100). Catalysed by 3-oxoacyl-[acyl-carrier protein] reductase: LT85_1694, LT85_2440, LT85_2719, LT85_3588, LT85_3975.
Step 23: (3R)-3-Hydroxytetradecanoyl-[acyl-carrier protein] => trans-Tetradec-2-enoyl-[acp]. (3R)-3-Hydroxytetradecanoyl-[acyl-carrier protein] <=> trans-Tetradec-2-enoyl-[acp] + H2O (R04568, EC 4.2.1.59). Catalysed by 3-hydroxyacyl-[acyl-carrier-protein] dehydratase: LT85_3419.
Step 24: trans-Tetradec-2-enoyl-[acp] => Tetradecanoyl-[acp]. Tetradecanoyl-[acp] + NAD+ <=> trans-Tetradec-2-enoyl-[acp] + NADH + H+ (R04966, EC 1.3.1.9). Catalysed by enoyl-[acyl-carrier protein] reductase I: LT85_3304. Alternatively: Tetradecanoyl-[acp] + NADP+ <=> trans-Tetradec-2-enoyl-[acp] + NADPH + H+ (R04967, EC 1.3.1.10). Catalysed by enoyl-[acyl-carrier protein] reductase I: LT85_3304.
Step 25: Tetradecanoyl-[acp] + Malonyl-[acyl-carrier protein] => 3-Oxohexadecanoyl-[acp]. Tetradecanoyl-[acp] + Malonyl-[acyl-carrier protein] <=> 3-Oxohexadecanoyl-[acp] + CO2 + Acyl-carrier protein (R04968, EC 2.3.1.179, 2.3.1.41). Catalysed by 3-oxoacyl-[acyl-carrier-protein] synthase I: LT85_2721; 3-oxoacyl-[acyl-carrier-protein] synthase II: LT85_1696, LT85_2718.
Step 26: 3-Oxohexadecanoyl-[acp] => (3R)-3-Hydroxypalmitoyl-[acyl-carrier protein]. (3R)-3-Hydroxypalmitoyl-[acyl-carrier protein] + NADP+ <=> 3-Oxohexadecanoyl-[acp] + NADPH + H+ (R04543, EC 1.1.1.100). Catalysed by 3-oxoacyl-[acyl-carrier protein] reductase: LT85_1694, LT85_2440, LT85_2719, LT85_3588, LT85_3975.
Step 27: (3R)-3-Hydroxypalmitoyl-[acyl-carrier protein] => trans-Hexadec-2-enoyl-[acp]. (3R)-3-Hydroxypalmitoyl-[acyl-carrier protein] <=> trans-Hexadec-2-enoyl-[acp] + H2O (R04544, EC 4.2.1.59). Catalysed by 3-hydroxyacyl-[acyl-carrier-protein] dehydratase: LT85_3419.
Step 28: trans-Hexadec-2-enoyl-[acp] => Hexadecanoyl-[acp]. Hexadecanoyl-[acp] + NAD+ <=> trans-Hexadec-2-enoyl-[acp] + NADH + H+ (R04969, EC 1.3.1.9). Catalysed by enoyl-[acyl-carrier protein] reductase I: LT85_3304. Alternatively: Hexadecanoyl-[acp] + NADP+ <=> trans-Hexadec-2-enoyl-[acp] + NADPH + H+ (R04970, EC 1.3.1.10). Catalysed by enoyl-[acyl-carrier protein] reductase I: LT85_3304.

## Reaction sequence 2
Step 1: Palmitoyl-CoA => trans-Hexadec-2-enoyl-CoA. Palmitoyl-CoA + FAD <=> trans-Hexadec-2-enoyl-CoA + FADH2 (R01279, EC 1.3.8.7, 1.3.8.8, 1.3.99.-). Catalysed by acyl-CoA dehydrogenase: LT85_4361; long-chain-acyl-CoA dehydrogenase: LT85_3601; acyl-CoA dehydrogenase: LT85_3672.
Step 2: trans-Hexadec-2-enoyl-CoA <=> (S)-3-Hydroxyhexadecanoyl-CoA. (S)-3-Hydroxyhexadecanoyl-CoA <=> trans-Hexadec-2-enoyl-CoA + H2O (R04738, EC 4.2.1.17). Catalysed by enoyl-CoA hydratase: LT85_0779; 3-hydroxyacyl-CoA dehydrogenase / enoyl-CoA hydratase / 3-hydroxybutyryl-CoA epimerase: LT85_3596.
Step 3: (S)-3-Hydroxyhexadecanoyl-CoA <=> 3-Oxopalmitoyl-CoA. (S)-3-Hydroxyhexadecanoyl-CoA + NAD+ <=> 3-Oxopalmitoyl-CoA + NADH + H+ (R04737, EC 1.1.1.35). Catalysed by 3-hydroxyacyl-CoA dehydrogenase / enoyl-CoA hydratase / 3-hydroxybutyryl-CoA epimerase: LT85_3596; 3-hydroxyacyl-CoA dehydrogenase: LT85_0591, LT85_3941.
Step 4: 3-Oxopalmitoyl-CoA <=> Tetradecanoyl-CoA + Acetyl-CoA. Tetradecanoyl-CoA + Acetyl-CoA <=> CoA + 3-Oxopalmitoyl-CoA (R03991, EC 2.3.1.16). Catalysed by acetyl-CoA acyltransferase: LT85_3940, LT85_0592.
Step 5: Tetradecanoyl-CoA => trans-Tetradec-2-enoyl-CoA. Tetradecanoyl-CoA + FAD <=> trans-Tetradec-2-enoyl-CoA + FADH2 (R03990, EC 1.3.8.7, 1.3.8.8, 1.3.99.-). Catalysed by acyl-CoA dehydrogenase: LT85_4361; long-chain-acyl-CoA dehydrogenase: LT85_3601; acyl-CoA dehydrogenase: LT85_3672.
Step 6: trans-Tetradec-2-enoyl-CoA <=> (S)-3-Hydroxytetradecanoyl-CoA. (S)-3-Hydroxytetradecanoyl-CoA <=> trans-Tetradec-2-enoyl-CoA + H2O (R04740, EC 4.2.1.17). Catalysed by enoyl-CoA hydratase: LT85_0779; 3-hydroxyacyl-CoA dehydrogenase / enoyl-CoA hydratase / 3-hydroxybutyryl-CoA epimerase: LT85_3596.
Step 7: (S)-3-Hydroxytetradecanoyl-CoA <=> 3-Oxotetradecanoyl-CoA. (S)-3-Hydroxytetradecanoyl-CoA + NAD+ <=> 3-Oxotetradecanoyl-CoA + NADH (R04739, EC 1.1.1.35). Catalysed by 3-hydroxyacyl-CoA dehydrogenase / enoyl-CoA hydratase / 3-hydroxybutyryl-CoA epimerase: LT85_3596; 3-hydroxyacyl-CoA dehydrogenase: LT85_0591, LT85_3941.
Step 8: 3-Oxotetradecanoyl-CoA <=> Lauroyl-CoA + Acetyl-CoA. Lauroyl-CoA + Acetyl-CoA <=> CoA + 3-Oxotetradecanoyl-CoA (R03858, EC 2.3.1.16). Catalysed by acetyl-CoA acyltransferase: LT85_3940, LT85_0592.
Step 9: Lauroyl-CoA => 2-trans-Dodecenoyl-CoA. Lauroyl-CoA + FAD <=> 2-trans-Dodecenoyl-CoA + FADH2 (R03857, EC 1.3.8.7, 1.3.8.8, 1.3.99.-). Catalysed by acyl-CoA dehydrogenase: LT85_4361; long-chain-acyl-CoA dehydrogenase: LT85_3601; acyl-CoA dehydrogenase: LT85_3672.
Step 10: 2-trans-Dodecenoyl-CoA <=> (S)-3-Hydroxydodecanoyl-CoA. (S)-3-Hydroxydodecanoyl-CoA <=> 2-trans-Dodecenoyl-CoA + H2O (R04170, EC 4.2.1.17). Catalysed by enoyl-CoA hydratase: LT85_0779; 3-hydroxyacyl-CoA dehydrogenase / enoyl-CoA hydratase / 3-hydroxybutyryl-CoA epimerase: LT85_3596.
Step 11: (S)-3-Hydroxydodecanoyl-CoA <=> 3-Oxododecanoyl-CoA. (S)-3-Hydroxydodecanoyl-CoA + NAD+ <=> 3-Oxododecanoyl-CoA + NADH + H+ (R04741, EC 1.1.1.35). Catalysed by 3-hydroxyacyl-CoA dehydrogenase / enoyl-CoA hydratase / 3-hydroxybutyryl-CoA epimerase: LT85_3596; 3-hydroxyacyl-CoA dehydrogenase: LT85_0591, LT85_3941.
Step 12: 3-Oxododecanoyl-CoA <=> Decanoyl-CoA + Acetyl-CoA. Decanoyl-CoA + Acetyl-CoA <=> CoA + 3-Oxododecanoyl-CoA (R04742, EC 2.3.1.16). Catalysed by acetyl-CoA acyltransferase: LT85_3940, LT85_0592.
Step 13: Decanoyl-CoA => trans-Dec-2-enoyl-CoA. Decanoyl-CoA + FAD <=> trans-Dec-2-enoyl-CoA + FADH2 (R04754, EC 1.3.8.7, 1.3.8.8, 1.3.99.-). Catalysed by acyl-CoA dehydrogenase: LT85_4361; long-chain-acyl-CoA dehydrogenase: LT85_3601; acyl-CoA dehydrogenase: LT85_3672.
Step 14: trans-Dec-2-enoyl-CoA <=> (S)-Hydroxydecanoyl-CoA. (S)-Hydroxydecanoyl-CoA <=> trans-Dec-2-enoyl-CoA + H2O (R04744, EC 4.2.1.17). Catalysed by enoyl-CoA hydratase: LT85_0779; 3-hydroxyacyl-CoA dehydrogenase / enoyl-CoA hydratase / 3-hydroxybutyryl-CoA epimerase: LT85_3596.
Step 15: (S)-Hydroxydecanoyl-CoA <=> 3-Oxodecanoyl-CoA. (S)-Hydroxydecanoyl-CoA + NAD+ <=> 3-Oxodecanoyl-CoA + NADH + H+ (R04743, EC 1.1.1.35). Catalysed by 3-hydroxyacyl-CoA dehydrogenase: LT85_0591, LT85_3941.
Step 16: 3-Oxodecanoyl-CoA <=> Octanoyl-CoA + Acetyl-CoA. Octanoyl-CoA + Acetyl-CoA <=> CoA + 3-Oxodecanoyl-CoA (R03778, EC 2.3.1.16). Catalysed by acetyl-CoA acyltransferase: LT85_3940, LT85_0592.
Step 17: Octanoyl-CoA => trans-Oct-2-enoyl-CoA. Octanoyl-CoA + FAD <=> trans-Oct-2-enoyl-CoA + FADH2 (R03777, EC 1.3.8.7, 1.3.8.8, 1.3.99.-). Catalysed by acyl-CoA dehydrogenase: LT85_4361; long-chain-acyl-CoA dehydrogenase: LT85_3601; acyl-CoA dehydrogenase: LT85_3672.
Step 18: trans-Oct-2-enoyl-CoA <=> (S)-3-Hydroxyoctanoyl-CoA. (S)-3-Hydroxyoctanoyl-CoA <=> trans-Oct-2-enoyl-CoA + H2O (R04746, EC 4.2.1.17). Catalysed by enoyl-CoA hydratase: LT85_0779; 3-hydroxyacyl-CoA dehydrogenase / enoyl-CoA hydratase / 3-hydroxybutyryl-CoA epimerase: LT85_3596.
Step 19: (S)-3-Hydroxyoctanoyl-CoA <=> 3-Oxooctanoyl-CoA. (S)-3-Hydroxyoctanoyl-CoA + NAD+ <=> 3-Oxooctanoyl-CoA + NADH + H+ (R04745, EC 1.1.1.35). Catalysed by 3-hydroxyacyl-CoA dehydrogenase / enoyl-CoA hydratase / 3-hydroxybutyryl-CoA epimerase: LT85_3596; 3-hydroxyacyl-CoA dehydrogenase: LT85_0591, LT85_3941.
Step 20: 3-Oxooctanoyl-CoA <=> Hexanoyl-CoA + Acetyl-CoA. Hexanoyl-CoA + Acetyl-CoA <=> CoA + 3-Oxooctanoyl-CoA (R04747, EC 2.3.1.16). Catalysed by acetyl-CoA acyltransferase: LT85_3940, LT85_0592.
Step 21: Hexanoyl-CoA => trans-Hex-2-enoyl-CoA. Hexanoyl-CoA + FAD <=> trans-Hex-2-enoyl-CoA + FADH2 (R04751, EC 1.3.8.7, 1.3.8.8, 1.3.99.-). Catalysed by acyl-CoA dehydrogenase: LT85_4361; long-chain-acyl-CoA dehydrogenase: LT85_3601; acyl-CoA dehydrogenase: LT85_3672.
Step 22: trans-Hex-2-enoyl-CoA <=> (S)-Hydroxyhexanoyl-CoA. (S)-Hydroxyhexanoyl-CoA <=> trans-Hex-2-enoyl-CoA + H2O (R04749, EC 4.2.1.17). Catalysed by enoyl-CoA hydratase: LT85_0779; 3-hydroxyacyl-CoA dehydrogenase / enoyl-CoA hydratase / 3-hydroxybutyryl-CoA epimerase: LT85_3596.
Step 23: (S)-Hydroxyhexanoyl-CoA <=> 3-Oxohexanoyl-CoA. (S)-Hydroxyhexanoyl-CoA + NAD+ <=> 3-Oxohexanoyl-CoA + NADH + H+ (R04748, EC 1.1.1.35). Catalysed by 3-hydroxyacyl-CoA dehydrogenase / enoyl-CoA hydratase / 3-hydroxybutyryl-CoA epimerase: LT85_3596; 3-hydroxyacyl-CoA dehydrogenase: LT85_0591, LT85_3941.
Step 24: 3-Oxohexanoyl-CoA <=> Butanoyl-CoA + Acetyl-CoA. Acetyl-CoA + Butanoyl-CoA <=> CoA + 3-Oxohexanoyl-CoA (R01177, EC 2.3.1.16, 2.3.1.9). Catalysed by acetyl-CoA C-acetyltransferase: LT85_0322, LT85_2561, LT85_3595, LT85_3940, LT85_4862; acetyl-CoA acyltransferase: LT85_3940, LT85_0592.
Step 25: Butanoyl-CoA <=> Crotonoyl-CoA. Butanoyl-CoA + FAD <=> FADH2 + Crotonoyl-CoA (R01175, EC 1.3.8.7, 1.3.99.-). Catalysed by acyl-CoA dehydrogenase: LT85_4361; acyl-CoA dehydrogenase: LT85_3672.
Step 26: Crotonoyl-CoA <=> (S)-3-Hydroxybutanoyl-CoA. (S)-3-Hydroxybutanoyl-CoA <=> Crotonoyl-CoA + H2O (R03026, EC 4.2.1.17). Catalysed by enoyl-CoA hydratase: LT85_0779; 3-hydroxyacyl-CoA dehydrogenase / enoyl-CoA hydratase / 3-hydroxybutyryl-CoA epimerase: LT85_3596.
Step 27: (S)-3-Hydroxybutanoyl-CoA <=> Acetoacetyl-CoA. (S)-3-Hydroxybutanoyl-CoA + NAD+ <=> Acetoacetyl-CoA + NADH + H+ (R01975, EC 1.1.1.35). Catalysed by 3-hydroxyacyl-CoA dehydrogenase / enoyl-CoA hydratase / 3-hydroxybutyryl-CoA epimerase: LT85_3596; 3-hydroxyacyl-CoA dehydrogenase: LT85_0591, LT85_3941.
Step 28: Acetoacetyl-CoA <=> Acetyl-CoA. 2 Acetyl-CoA <=> CoA + Acetoacetyl-CoA (R00238, EC 2.3.1.16, 2.3.1.9). Catalysed by acetyl-CoA C-acetyltransferase: LT85_0322, LT85_2561, LT85_3595, LT85_3940, LT85_4862; acetyl-CoA acyltransferase: LT85_3940, LT85_0592.

## Reaction sequence 3 (genes listed for only part of it)
Step 1: Acetyl-CoA => Malonyl-CoA. ATP + Acetyl-CoA + HCO3- <=> ADP + Orthophosphate + Malonyl-CoA (R00742, EC 6.4.1.2). Catalysed by acetyl-CoA carboxylase, biotin carboxylase subunit: LT85_0858; acetyl-CoA carboxylase carboxyl transferase subunit alpha: LT85_2306; acetyl-CoA carboxylase carboxyl transferase subunit beta: LT85_2744; acetyl-CoA carboxylase biotin carboxyl carrier protein: LT85_0859.
Step 2: Malonyl-CoA => Malonyl-[acyl-carrier protein]. Malonyl-CoA + Acyl-carrier protein <=> CoA + Malonyl-[acyl-carrier protein] (R01626, EC 2.3.1.39). Catalysed by [acyl-carrier-protein] S-malonyltransferase: LT85_1693, LT85_3014.
Step 3: From the substrate of step 1: Acetyl-CoA => Acetyl-[acyl-carrier protein]. Reaction R01624. No gene is listed for this step.
Step 4: Acetyl-[acyl-carrier protein] + Malonyl-[acyl-carrier protein] => Acetoacetyl-[acp]. Reaction R04355 (LT85_2721, LT85_1696, LT85_2718), as in step 1 of reaction sequence 1.
Alternative to steps 3-4: Acetyl-CoA + Malonyl-[acyl-carrier protein] => Acetoacetyl-[acp]. Acetyl-CoA + Malonyl-[acyl-carrier protein] <=> Acetoacetyl-[acp] + CoA + CO2 (R10707, EC 2.3.1.180). Catalysed by 3-oxoacyl-[acyl-carrier-protein] synthase III: LT85_1692.

## Further reactions
Hexadecanoic acid => Palmitoyl-CoA. ATP + Hexadecanoic acid + CoA <=> AMP + Palmitoyl-CoA + Diphosphate (R01280, EC 6.2.1.3). Catalysed by long-chain-fatty-acid---CoA ligase: LT85_3598, LT85_4543, LT85_4544.
Hexadecanoyl-[acp] => 3-Oxostearoyl-[acp]. Hexadecanoyl-[acp] + Malonyl-[acyl-carrier protein] <=> 3-Oxostearoyl-[acp] + Acyl-carrier protein + CO2 (R07762, EC 2.3.1.179, 2.3.1.41). Catalysed by 3-oxoacyl-[acyl-carrier-protein] synthase I: LT85_2721; 3-oxoacyl-[acyl-carrier-protein] synthase II: LT85_1696, LT85_2718.
3-Oxostearoyl-[acp] => (3R)-3-Hydroxyoctadecanoyl-[acyl-carrier protein]. 3-Oxostearoyl-[acp] + NADPH + H+ <=> (3R)-3-Hydroxyoctadecanoyl-[acyl-carrier protein] + NADP+ (R07763, EC 1.1.1.100). Catalysed by 3-oxoacyl-[acyl-carrier protein] reductase: LT85_1694, LT85_2440, LT85_2719, LT85_3588, LT85_3975.
(3R)-3-Hydroxyoctadecanoyl-[acyl-carrier protein] => (2E)-Octadecenoyl-[acp]. (3R)-3-Hydroxyoctadecanoyl-[acyl-carrier protein] <=> (2E)-Octadecenoyl-[acp] + H2O (R07764, EC 2.3.1.-, 4.2.1.-). Catalysed by 3-hydroxyacyl-[acyl-carrier-protein] dehydratase: LT85_3419.
(2E)-Octadecenoyl-[acp] => Octadecanoyl-[acyl-carrier protein]. (2E)-Octadecenoyl-[acp] + NADH + H+ <=> Octadecanoyl-[acyl-carrier protein] + NAD+ (R07765, EC 1.3.1.9). Catalysed by enoyl-[acyl-carrier protein] reductase I: LT85_3304.
Links Stearoyl-CoA and Oleoyl-CoA. Stearoyl-CoA + 2 Ferrocytochrome b5 + Oxygen + 2 H+ <=> Oleoyl-CoA + 2 Ferricytochrome b5 + 2 H2O (R02222, EC 1.14.19.1). Catalysed by stearoyl-CoA desaturase (Delta-9 desaturase): LT85_3537.

The pathway described above: Fatty acid metabolism - Collimonas arenae
KEGG pathway care01212
Class: Pathway map

## Modules complete in this genome
beta-Oxidation, acyl-CoA synthesis (M00086)
Fatty acid biosynthesis, initiation (M00082)
Fatty acid biosynthesis, elongation (M00083)
beta-Oxidation (M00087)

## Related pathways
Citrate cycle (TCA cycle)
